Pathway: Citrate cycle (TCA cycle) - Helicobacter pylori 2017
KEGG pathway hpq00020
Organism: Helicobacter pylori 2017 (Prokaryotes > Bacteria > Campylobacterota > Helicobacter)
Genes are placed on KEGG's reference pathway by orthology. The organism may not use every step.
Only part of this genome's gene assignments is listed here.
Class: Metabolism > Carbohydrate metabolism

Citrate cycle, first carbon oxidation, oxaloacetate => 2-oxoglutarate (module M00010, complete in this genome)
1) Oxaloacetate + Acetyl-CoA <=> Citrate. Citrate + CoA <=> Acetyl-CoA + H2O + Oxaloacetate (R00351, EC 2.3.3.1). Catalysed by citrate synthase: hp2017_0027.
2) Citrate <=> Isocitrate. Citrate <=> cis-Aconitate + H2O (R01325, EC 4.2.1.3). Catalysed by aconitate hydratase 2 / 2-methylisocitrate dehydratase: acnB (hp2017_0762). Then: Isocitrate <=> cis-Aconitate + H2O (R01900, EC 4.2.1.3). Catalysed by aconitate hydratase 2 / 2-methylisocitrate dehydratase: acnB. Alternatively: Citrate <=> Isocitrate (R01324, EC 4.2.1.3). Catalysed by aconitate hydratase 2 / 2-methylisocitrate dehydratase: acnB.
3) Isocitrate => 2-Oxoglutarate. Isocitrate + NADP+ <=> Oxalosuccinate + NADPH + H+ (R01899, EC 1.1.1.42). Catalysed by isocitrate dehydrogenase: icd (hp2017_0028). Then: Oxalosuccinate <=> 2-Oxoglutarate + CO2 (R00268, EC 1.1.1.42). Catalysed by isocitrate dehydrogenase: icd. Alternatively: Isocitrate + NADP+ <=> 2-Oxoglutarate + CO2 + NADPH + H+ (R00267, EC 1.1.1.42). Catalysed by isocitrate dehydrogenase: icd.

Citrate cycle (TCA cycle, Krebs cycle) (module M00009, partly present)
1) Acetyl-CoA + Oxaloacetate <=> Citrate. Reaction R00351 (hp2017_0027), as in step 1 of module M00010.
2) Citrate <=> Isocitrate. Reaction R01325 (acnB), as in step 2 of module M00010. Then: Reaction R01900 (acnB), as in step 2 of module M00010. Alternatively: Reaction R01324 (acnB), as in step 2 of module M00010.
3) Isocitrate => 2-Oxoglutarate. Reaction R01899 (icd), as in step 3 of module M00010. Then: Reaction R00268 (icd), as in step 3 of module M00010. Alternatively: Reaction R00267 (icd), as in step 3 of module M00010.
4) 2-Oxoglutarate + Enzyme N6-(lipoyl)lysine => [Dihydrolipoyllysine-residue succinyltransferase] S-succinyldihydrolipoyllysine. Reaction R00621 then R03316 or R01700.
5) [Dihydrolipoyllysine-residue succinyltransferase] S-succinyldihydrolipoyllysine <=> Succinyl-CoA + Enzyme N6-(dihydrolipoyl)lysine. Reaction R02570.
6) Enzyme N6-(dihydrolipoyl)lysine <=> Enzyme N6-(lipoyl)lysine. Reaction R07618.
Alternative to steps 4-5: 2-Oxoglutarate <=> Succinyl-CoA. 2 Reduced ferredoxin + Succinyl-CoA + CO2 + 2 H+ <=> 2 Oxidized ferredoxin + 2-Oxoglutarate + CoA (R01197, EC 1.2.7.11, 1.2.7.3). Catalysed by 2-oxoglutarate/2-oxoacid ferredoxin oxidoreductase subunit alpha: oorA (hp2017_0577); 2-oxoglutarate/2-oxoacid ferredoxin oxidoreductase subunit beta: oorB (hp2017_0578); 2-oxoglutarate ferredoxin oxidoreductase subunit delta: oorD (hp2017_0576); 2-oxoglutarate ferredoxin oxidoreductase subunit gamma: oorC (hp2017_0579).
7) Succinyl-CoA <=> Succinate. Reaction R00405 or R00432 or R00727 or R10343.
8) Succinate <=> Fumarate. Quinone + Succinate <=> Hydroquinone + Fumarate (R02164, EC 1.3.5.1). Catalysed by succinate dehydrogenase flavoprotein subunit: frdA (hp2017_0196); succinate dehydrogenase iron-sulfur subunit: frdB (hp2017_0195); succinate dehydrogenase subunit C: frdC (hp2017_0197).
9) Fumarate <=> (S)-Malate. (S)-Malate <=> Fumarate + H2O (R01082, EC 4.2.1.2). Catalysed by fumarate hydratase, class II: fumC (hp2017_1284).
10) (S)-Malate => Oxaloacetate. (S)-Malate + Quinone <=> Oxaloacetate + Hydroquinone (R00361, EC 1.1.5.4). Catalysed by malate dehydrogenase (quinone): hp2017_0092.

Further reactions
Pyruvate <=> Acetyl-CoA. 2 Reduced ferredoxin + Acetyl-CoA + CO2 + 2 H+ <=> 2 Oxidized ferredoxin + Pyruvate + CoA (R01196, EC 1.2.7.11). Catalysed by 2-oxoglutarate/2-oxoacid ferredoxin oxidoreductase subunit alpha: oorA; 2-oxoglutarate/2-oxoacid ferredoxin oxidoreductase subunit beta: oorB.

Modules complete in this genome
Citrate cycle, first carbon oxidation, oxaloacetate => 2-oxoglutarate (M00010)
Pyruvate oxidation, pyruvate => acetyl-CoA (M00307)
